# Lipoic acid metabolism - Psychrobacter sp. KH172YL61
KEGG pathway pky00785
Organism: Psychrobacter sp. KH172YL61 (Prokaryotes > Bacteria > other Gammaproteobacteria > Psychrobacter)
Derived from the reference map by orthology, which does not show that the pathway is active here.
Class: Metabolism > Metabolism of cofactors and vitamins

[Lipoic acid biosynthesis, plants and bacteria, octanoyl-ACP => dihydrolipoyl-E2/H (module M00881, complete in this genome)]
1. Octanoyl-[acp] => [Lipoyl-carrier protein E2]-N6-octanoyl-L-lysine. Octanoyl-[acp] + Lipoyl-carrier protein E2 <=> [Lipoyl-carrier protein E2]-N6-octanoyl-L-lysine + Acyl-carrier protein (R12427, EC 2.3.1.181). Catalysed by lipoyl(octanoyl) transferase: PKHYL_24420.
2. [Lipoyl-carrier protein E2]-N6-octanoyl-L-lysine => Enzyme N6-(dihydrolipoyl)lysine. [Lipoyl-carrier protein E2]-N6-octanoyl-L-lysine + [Fe-S] cluster scaffold protein carrying a [4Fe-4S]2+ cluster + 2 S-Adenosyl-L-methionine + 2 Reduced [2Fe-2S] ferredoxin + 8 H+ <=> Enzyme N6-(dihydrolipoyl)lysine + [Fe-S] cluster scaffold protein + 2 Hydrogen sulfide + 4 Fe2+ + 2 L-Methionine + 2 5'-Deoxyadenosine + 2 Oxidized [2Fe-2S] ferredoxin (R12423, EC 2.8.1.8). Catalysed by lipoyl synthase: lipA (PKHYL_13040).
3. From the substrate of step 1: Octanoyl-[acp] => [Glycine cleavage system H]-N6-octanoyl-L-lysine. Octanoyl-[acp] + Glycine cleavage system H <=> [Glycine cleavage system H]-N6-octanoyl-L-lysine + Acyl-carrier protein (R12428, EC 2.3.1.181). Catalysed by lipoyl(octanoyl) transferase: PKHYL_24420.
4. [Glycine cleavage system H]-N6-octanoyl-L-lysine => Dihydrolipoylprotein. [Glycine cleavage system H]-N6-octanoyl-L-lysine + [Fe-S] cluster scaffold protein carrying a [4Fe-4S]2+ cluster + 2 S-Adenosyl-L-methionine + 2 Reduced [2Fe-2S] ferredoxin + 8 H+ <=> Dihydrolipoylprotein + [Fe-S] cluster scaffold protein + 2 Hydrogen sulfide + 4 Fe2+ + 2 L-Methionine + 2 5'-Deoxyadenosine + 2 Oxidized [2Fe-2S] ferredoxin (R12424, EC 2.8.1.8). Catalysed by lipoyl synthase: lipA.

[Glycine cleavage system (module M00621, complete in this genome)]
1. Glycine + Lipoylprotein <=> [Protein]-S8-aminomethyldihydrolipoyllysine + CO2 (R03425, EC 1.4.4.2). Catalysed by glycine cleavage system P protein (glycine dehydrogenase): PKHYL_13860.
2. [Protein]-S8-aminomethyldihydrolipoyllysine + Tetrahydrofolate <=> Dihydrolipoylprotein + 5,10-Methylenetetrahydrofolate + Ammonia (R04125, EC 2.1.2.10). Catalysed by glycine cleavage system T protein (aminomethyltransferase): gcvT (PKHYL_13900).
3. Dihydrolipoylprotein <=> Lipoylprotein. Dihydrolipoylprotein + NAD+ <=> Lipoylprotein + NADH + H+ (R03815, EC 1.8.1.4). Catalysed by dihydrolipoyl dehydrogenase: PKHYL_01800.
4. From the substrate of step 2: Glycine + Tetrahydrofolate => Ammonia + 5,10-Methylenetetrahydrofolate. Glycine + Tetrahydrofolate + NAD+ <=> 5,10-Methylenetetrahydrofolate + Ammonia + CO2 + NADH + H+ (R01221, EC 1.4.1.27). Catalysed by glycine cleavage system P protein (glycine dehydrogenase): PKHYL_13860; dihydrolipoyl dehydrogenase: PKHYL_01800; glycine cleavage system T protein (aminomethyltransferase): gcvT; glycine cleavage system H protein: gcvH (PKHYL_13890).

[Further reactions]
- [Dihydrolipoyllysine-residue acetyltransferase] S-acetyldihydrolipoyllysine => Acetyl-CoA + Enzyme N6-(dihydrolipoyl)lysine. Acetyl-CoA + Enzyme N6-(dihydrolipoyl)lysine <=> CoA + [Dihydrolipoyllysine-residue acetyltransferase] S-acetyldihydrolipoyllysine (R02569, EC 2.3.1.12). Catalysed by pyruvate dehydrogenase E2 component (dihydrolipoyllysine-residue acetyltransferase): PKHYL_25150.
- Enzyme N6-(dihydrolipoyl)lysine <=> Enzyme N6-(lipoyl)lysine. Enzyme N6-(dihydrolipoyl)lysine + NAD+ <=> Enzyme N6-(lipoyl)lysine + NADH + H+ (R07618, EC 1.8.1.4). Catalysed by dihydrolipoyl dehydrogenase: PKHYL_01800.
- 2-Oxoglutarate + Thiamin diphosphate => 3-Carboxy-1-hydroxypropyl-ThPP. 2-Oxoglutarate + Thiamin diphosphate <=> 3-Carboxy-1-hydroxypropyl-ThPP + CO2 (R00621, EC 1.2.4.2). Catalysed by 2-oxoglutarate dehydrogenase E1 component: PKHYL_01770.
- 3-Carboxy-1-hydroxypropyl-ThPP + Enzyme N6-(lipoyl)lysine <=> [Dihydrolipoyllysine-residue succinyltransferase] S-succinyldihydrolipoyllysine + Thiamin diphosphate (R03316, EC 1.2.4.2). Catalysed by 2-oxoglutarate dehydrogenase E1 component: PKHYL_01770.
- [Dihydrolipoyllysine-residue succinyltransferase] S-glutaryldihydrolipoyllysine => Enzyme N6-(dihydrolipoyl)lysine + Glutaryl-CoA. Glutaryl-CoA + Enzyme N6-(dihydrolipoyl)lysine <=> CoA + [Dihydrolipoyllysine-residue succinyltransferase] S-glutaryldihydrolipoyllysine (R02571, EC 2.3.1.61). Catalysed by 2-oxoglutarate dehydrogenase E2 component (dihydrolipoamide succinyltransferase): sucB (PKHYL_01780).
- [Dihydrolipoyllysine-residue succinyltransferase] S-succinyldihydrolipoyllysine => Succinyl-CoA + Enzyme N6-(dihydrolipoyl)lysine. Succinyl-CoA + Enzyme N6-(dihydrolipoyl)lysine <=> CoA + [Dihydrolipoyllysine-residue succinyltransferase] S-succinyldihydrolipoyllysine (R02570, EC 2.3.1.61). Catalysed by 2-oxoglutarate dehydrogenase E2 component (dihydrolipoamide succinyltransferase): sucB.
- (R)-Lipoate => Lipoyl-AMP. ATP + (R)-Lipoate <=> Diphosphate + Lipoyl-AMP (R07770, EC 6.3.1.20). Catalysed by lipoate---protein ligase: PKHYL_03020.
- Octanoic acid => [Lipoyl-carrier protein E2]-N6-octanoyl-L-lysine. ATP + Octanoic acid + Lipoyl-carrier protein E2 <=> [Lipoyl-carrier protein E2]-N6-octanoyl-L-lysine + AMP + Diphosphate (R12429, EC 6.3.1.20). Catalysed by lipoate---protein ligase: PKHYL_03020.
- (R)-Lipoate => Lipoylprotein. ATP + (R)-Lipoate + Glycine cleavage system H <=> Lipoylprotein + AMP + Diphosphate (R12433, EC 6.3.1.20). Catalysed by lipoate---protein ligase: PKHYL_03020.
- Dihydrolipoate => Dihydrolipoyl-AMP. ATP + Dihydrolipoate <=> Dihydrolipoyl-AMP + Diphosphate (R12434). Catalysed by lipoate---protein ligase: PKHYL_03020.
- (R)-Lipoate => Enzyme N6-(lipoyl)lysine. ATP + (R)-Lipoate + Lipoyl-carrier protein E2 <=> Enzyme N6-(lipoyl)lysine + AMP + Diphosphate (R12449, EC 6.3.1.20). Catalysed by lipoate---protein ligase: PKHYL_03020.

[Modules complete in this genome]
- Glycine cleavage system (M00621)
- Lipoic acid biosynthesis, plants and bacteria, octanoyl-ACP => dihydrolipoyl-E2/H (M00881)
